One subsystem of Path2Models BMID000000142732, a genome-scale metabolic model of butyrate-producing bacterium SM4/1: 9 reactions and 8 genes.
The model assigns no subsystems; reactions are grouped by the KEGG pathway of their KEGG reaction, so a group may be only a fragment of its pathway. Arrows are two-way because the pipeline did not curate directions.

reaction | equation | compartment | EC | gene rule | PMID
hydrogen-carbonate:L-glutamine amido-ligase (ADP-forming, carbamate-phosphorylating) | H2O + 2 ATP + L-glutamine zwitterion + bicarbonate <=> 2 H(+) + carbamoyl phosphate(2-) + 2 ADP + L-glutamate + phosphate | intracellular | 6.3.5.5 | CL3_02360 | -
carbamoyl-phosphate:L-aspartate carbamoyltransferase | H(+) + N-carbamoyl-L-aspartate(2-) + phosphate <=> carbamoyl phosphate(2-) + L-aspartate(1-) | intracellular | 2.1.3.2 | CL3_11700 | -
L-aspartate:ammonia ligase (AMP-forming) | H(+) + diphosphate(3-) + AMP + L-asparagine zwitterion <=> NH4(+) + ATP + L-aspartate(1-) | intracellular | 6.3.1.1, 6.3.5.4 | CL3_33480 | -
L-Citrulline:L-aspartate ligase (AMP-forming) | H(+) + diphosphate(3-) + AMP + (N(omega)-L-arginino)succinate(1-) <=> L-citrulline zwitterion + ATP + L-aspartate(1-) | intracellular | 6.3.4.5 | CL3_24400 | -
L-Asparagine amidohydrolase | NH4(+) + L-aspartate(1-) <=> L-asparagine zwitterion + H2O | intracellular | 3.5.1.1, 3.5.1.38, 3.5.5.4 | CL3_33480 | -
L-aspartate:L-glutamine amido-ligase (AMP-forming) | H2O + ATP + L-glutamine zwitterion + L-aspartate(1-) <=> H(+) + diphosphate(3-) + AMP + L-asparagine zwitterion + L-glutamate | intracellular | 6.3.5.4 | CL3_33480 | -
L-Glutamate:ammonia ligase (ADP-forming) | H(+) + L-glutamine zwitterion + ADP + phosphate <=> NH4(+) + ATP + L-glutamate | intracellular | 6.3.1.2 | CL3_26270 or CL3_18620 | -
L-Glutamine amidohydrolase | H2O + L-glutamine zwitterion <=> NH4(+) + L-glutamate | intracellular | 1.4.1.13, 1.4.7.1, 3.5.1.2, 3.5.1.38, 4.3.3.6, 6.3.5.4, 6.3.5.5 | CL3_18620 or CL3_26270 | -
L-glutamine:D-fructose-6-phosphate isomerase (deaminating) | L-glutamine zwitterion + beta-D-fructofuranose 6-phosphate(2-) <=> 2-ammonio-2-deoxy-D-glucopyranose 6-phosphate(1-) + L-glutamate | intracellular | 2.6.1.16 | CL3_26900 or CL3_15610 | -

Subsystem: Alanine, aspartate and glutamate metabolism